modelKMX_Amylase (edkerk/pcSecYeastSpecies): Transport (part 38 of 102)
Organism: an organism or community that the file does not name
21476 reactions and 269 genes.
The model file names no subsystems; reactions are grouped by the subsystem or pathway that their identifiers have in BiGG, VMH, KEGG or MetaCyc, so a group may be only a fragment of its pathway.

- KLMA_30221_folding [endoplasmic reticulum] => r 0314 complex [cytoplasm]. r_0314_complex_formation, no gene assigned.
- KLMA_20722_folding [endoplasmic reticulum] => r 0315 complex [cytoplasm]. r_0315_complex_formation, no gene assigned.
- KLMA_20551_folding [endoplasmic reticulum] => r 0320 complex [cytoplasm]. r_0320_complex_formation, no gene assigned.
- KLMA_20308_folding [endoplasmic reticulum] => r 0325 complex [cytoplasm]. r_0325_complex_formation, no gene assigned.
- KLMA_60417_folding [endoplasmic reticulum] => r 0326 complex [cytoplasm]. r_0326_complex_formation, no gene assigned.
- KLMA_50284_folding [endoplasmic reticulum] => r 0327 complex [cytoplasm]. r_0327_complex_formation, no gene assigned.
- KLMA 70426 folding [peroxisome] => r 0331 1 fwd complex [cytoplasm]. r_0331_1_fwd_complex_formation, no gene assigned.
- KLMA 70426 folding [peroxisome] => r 0331 1 rvs complex [cytoplasm]. r_0331_1_rvs_complex_formation, no gene assigned.
- KLMA 70426 folding [peroxisome] => r 0332 fwd complex [cytoplasm]. r_0332_fwd_complex_formation, no gene assigned.
- KLMA 70426 folding [peroxisome] => r 0332 rvs complex [cytoplasm]. r_0332_rvs_complex_formation, no gene assigned.
- KLMA_60455_folding [endoplasmic reticulum] => r 0337 complex [cytoplasm]. r_0337_complex_formation, no gene assigned.
- KLMA_60455_folding [endoplasmic reticulum] => r 0338 complex [cytoplasm]. r_0338_complex_formation, no gene assigned.
- KLMA_60455_folding [endoplasmic reticulum] => r 0339 complex [cytoplasm]. r_0339_complex_formation, no gene assigned.
- KLMA_30247_folding [endoplasmic reticulum] => r 0342 1 complex [cytoplasm]. r_0342_1_complex_formation, no gene assigned.
- KLMA_30327_folding [endoplasmic reticulum] => r 0342 2 complex [cytoplasm]. r_0342_2_complex_formation, no gene assigned.
- KLMA 20158 folding [mitochondrion] => r 0345 4 complex [cytoplasm]. r_0345_4_complex_formation, no gene assigned.
- KLMA_30505_folding [endoplasmic reticulum] => r 0349 1 complex [cytoplasm]. r_0349_1_complex_formation, no gene assigned.
- KLMA_60426_folding [endoplasmic reticulum] => r 0349 4 complex [cytoplasm]. r_0349_4_complex_formation, no gene assigned.
- KLMA 10741 folding [nucleus] => r 0349 5 complex [cytoplasm]. r_0349_5_complex_formation, no gene assigned.
- KLMA_10508_folding [endoplasmic reticulum] => r 0349 7 complex [cytoplasm]. r_0349_7_complex_formation, no gene assigned.
- KLMA_30505_folding [endoplasmic reticulum] => r 0351 1 complex [cytoplasm]. r_0351_1_complex_formation, no gene assigned.
- KLMA_60426_folding [endoplasmic reticulum] => r 0351 4 complex [cytoplasm]. r_0351_4_complex_formation, no gene assigned.
- KLMA 10741 folding [nucleus] => r 0351 5 complex [cytoplasm]. r_0351_5_complex_formation, no gene assigned.
- KLMA_10508_folding [endoplasmic reticulum] => r 0351 7 complex [cytoplasm]. r_0351_7_complex_formation, no gene assigned.
- KLMA 30722 folding [mitochondrion] => r 0356 complex [cytoplasm]. r_0356_complex_formation, no gene assigned.
- KLMA_30247_folding [endoplasmic reticulum] => r 0357 1 complex [cytoplasm]. r_0357_1_complex_formation, no gene assigned.
- KLMA_30327_folding [endoplasmic reticulum] => r 0357 2 complex [cytoplasm]. r_0357_2_complex_formation, no gene assigned.
- KLMA_40537_folding [endoplasmic reticulum] => r 0359 2 complex [cytoplasm]. r_0359_2_complex_formation, no gene assigned.
- KLMA 70286 folding [mitochondrion] => r 0361 2 complex [cytoplasm]. r_0361_2_complex_formation, no gene assigned.
- KLMA_60263_folding [endoplasmic reticulum] => r 0363 complex [cytoplasm]. r_0363_complex_formation, no gene assigned.
- KLMA_40537_folding [endoplasmic reticulum] => r 0365 2 fwd complex [cytoplasm]. r_0365_2_fwd_complex_formation, no gene assigned.
- KLMA_40537_folding [endoplasmic reticulum] => r 0365 2 rvs complex [cytoplasm]. r_0365_2_rvs_complex_formation, no gene assigned.
- KLMA 10439 folding [mitochondrion] => r 0368 complex [cytoplasm]. r_0368_complex_formation, no gene assigned.
- KLMA 60090 folding [nucleus] => r 0369 complex [cytoplasm]. r_0369_complex_formation, no gene assigned.
- KLMA 60091 folding [mitochondrion] => r 0370 complex [cytoplasm]. r_0370_complex_formation, no gene assigned.
- KLMA_60263_folding [endoplasmic reticulum] => r 0376 complex [cytoplasm]. r_0376_complex_formation, no gene assigned.
- KLMA_60542_folding [endoplasmic reticulum] => r 0378 complex [cytoplasm]. r_0378_complex_formation, no gene assigned.
- KLMA 70286 folding [mitochondrion] => r 0382 2 complex [cytoplasm]. r_0382_2_complex_formation, no gene assigned.
- KLMA 70286 folding [mitochondrion] => r 0384 2 fwd complex [cytoplasm]. r_0384_2_fwd_complex_formation, no gene assigned.
- KLMA 70286 folding [mitochondrion] => r 0384 2 rvs complex [cytoplasm]. r_0384_2_rvs_complex_formation, no gene assigned.
- KLMA 70286 folding [mitochondrion] => r 0385 2 fwd complex [cytoplasm]. r_0385_2_fwd_complex_formation, no gene assigned.
- KLMA 70286 folding [mitochondrion] => r 0385 2 rvs complex [cytoplasm]. r_0385_2_rvs_complex_formation, no gene assigned.
- KLMA 30089 folding [mitochondrion] => r 0386 fwd complex [cytoplasm]. r_0386_fwd_complex_formation, no gene assigned.
- KLMA 30089 folding [mitochondrion] => r 0386 rvs complex [cytoplasm]. r_0386_rvs_complex_formation, no gene assigned.
- KLMA_40266_folding [endoplasmic reticulum] => r 0387 complex [cytoplasm]. r_0387_complex_formation, no gene assigned.
- KLMA_40266_folding [endoplasmic reticulum] => r 0388 complex [cytoplasm]. r_0388_complex_formation, no gene assigned.
- KLMA_20319_folding [endoplasmic reticulum] => r 0389 fwd complex [cytoplasm]. r_0389_fwd_complex_formation, no gene assigned.
- KLMA_20319_folding [endoplasmic reticulum] => r 0389 rvs complex [cytoplasm]. r_0389_rvs_complex_formation, no gene assigned.
- KLMA_60263_folding [endoplasmic reticulum] => r 0390 fwd complex [cytoplasm]. r_0390_fwd_complex_formation, no gene assigned.
- KLMA_60263_folding [endoplasmic reticulum] => r 0390 rvs complex [cytoplasm]. r_0390_rvs_complex_formation, no gene assigned.
- KLMA_60263_folding [endoplasmic reticulum] => r 0391 fwd complex [cytoplasm]. r_0391_fwd_complex_formation, no gene assigned.
- KLMA_60263_folding [endoplasmic reticulum] => r 0391 rvs complex [cytoplasm]. r_0391_rvs_complex_formation, no gene assigned.
- KLMA_10498_folding [endoplasmic reticulum] => r 0393 1 complex [cytoplasm]. r_0393_1_complex_formation, no gene assigned.
- KLMA_10599_folding [endoplasmic reticulum] => r 0393 2 complex [cytoplasm]. r_0393_2_complex_formation, no gene assigned.
- KLMA_20600_folding [endoplasmic reticulum] => r 0395 complex [cytoplasm]. r_0395_complex_formation, no gene assigned.
- KLMA_30426_folding [endoplasmic reticulum] => r 0401 complex [cytoplasm]. r_0401_complex_formation, no gene assigned.
- KLMA_10342_folding [endoplasmic reticulum] => r 0404 2 complex [cytoplasm]. r_0404_2_complex_formation, no gene assigned.
- KLMA_30430_folding [endoplasmic reticulum] => r 0407 complex [cytoplasm]. r_0407_complex_formation, no gene assigned.
- KLMA_30430_folding [endoplasmic reticulum] => r 0408 complex [cytoplasm]. r_0408_complex_formation, no gene assigned.
- KLMA 70426 folding [peroxisome] => r 0416 fwd complex [cytoplasm]. r_0416_fwd_complex_formation, no gene assigned.
- KLMA 70426 folding [peroxisome] => r 0416 rvs complex [cytoplasm]. r_0416_rvs_complex_formation, no gene assigned.
- KLMA 70426 folding [peroxisome] => r 0417 1 fwd complex [cytoplasm]. r_0417_1_fwd_complex_formation, no gene assigned.
- KLMA 70426 folding [peroxisome] => r 0417 1 rvs complex [cytoplasm]. r_0417_1_rvs_complex_formation, no gene assigned.
- KLMA 70426 folding [peroxisome] => r 0418 fwd complex [cytoplasm]. r_0418_fwd_complex_formation, no gene assigned.
- KLMA 70426 folding [peroxisome] => r 0418 rvs complex [cytoplasm]. r_0418_rvs_complex_formation, no gene assigned.
- KLMA 70426 folding [peroxisome] => r 0419 1 fwd complex [cytoplasm]. r_0419_1_fwd_complex_formation, no gene assigned.
- KLMA 70426 folding [peroxisome] => r 0419 1 rvs complex [cytoplasm]. r_0419_1_rvs_complex_formation, no gene assigned.
- KLMA 70426 folding [peroxisome] => r 0420 fwd complex [cytoplasm]. r_0420_fwd_complex_formation, no gene assigned.
- KLMA 70426 folding [peroxisome] => r 0420 rvs complex [cytoplasm]. r_0420_rvs_complex_formation, no gene assigned.
- KLMA 70426 folding [peroxisome] => r 0421 1 fwd complex [cytoplasm]. r_0421_1_fwd_complex_formation, no gene assigned.
- KLMA 70426 folding [peroxisome] => r 0421 1 rvs complex [cytoplasm]. r_0421_1_rvs_complex_formation, no gene assigned.
- KLMA 20263 folding [peroxisome] => r 0427 fwd complex [cytoplasm]. r_0427_fwd_complex_formation, no gene assigned.
- KLMA 20263 folding [peroxisome] => r 0427 rvs complex [cytoplasm]. r_0427_rvs_complex_formation, no gene assigned.
- KLMA 20263 folding [peroxisome] => r 0428 fwd complex [cytoplasm]. r_0428_fwd_complex_formation, no gene assigned.
- KLMA 20263 folding [peroxisome] => r 0428 rvs complex [cytoplasm]. r_0428_rvs_complex_formation, no gene assigned.
- KLMA 60086 folding [peroxisome] => r 0429 fwd complex [cytoplasm]. r_0429_fwd_complex_formation, no gene assigned.
- KLMA 60086 folding [peroxisome] => r 0429 rvs complex [cytoplasm]. r_0429_rvs_complex_formation, no gene assigned.
- KLMA 60086 folding [peroxisome] => r 0430 fwd complex [cytoplasm]. r_0430_fwd_complex_formation, no gene assigned.
- KLMA 60086 folding [peroxisome] => r 0430 rvs complex [cytoplasm]. r_0430_rvs_complex_formation, no gene assigned.
- KLMA 60086 folding [peroxisome] => r 0431 fwd complex [cytoplasm]. r_0431_fwd_complex_formation, no gene assigned.
- KLMA 60086 folding [peroxisome] => r 0431 rvs complex [cytoplasm]. r_0431_rvs_complex_formation, no gene assigned.
- KLMA 60086 folding [peroxisome] => r 0432 complex [cytoplasm]. r_0432_complex_formation, no gene assigned.
- KLMA 60086 folding [peroxisome] => r 0433 fwd complex [cytoplasm]. r_0433_fwd_complex_formation, no gene assigned.
- KLMA 60086 folding [peroxisome] => r 0433 rvs complex [cytoplasm]. r_0433_rvs_complex_formation, no gene assigned.
- KLMA 60086 folding [peroxisome] => r 0434 fwd complex [cytoplasm]. r_0434_fwd_complex_formation, no gene assigned.
- KLMA 60086 folding [peroxisome] => r 0434 rvs complex [cytoplasm]. r_0434_rvs_complex_formation, no gene assigned.
- KLMA 60086 folding [peroxisome] => r 0435 fwd complex [cytoplasm]. r_0435_fwd_complex_formation, no gene assigned.
- KLMA 60086 folding [peroxisome] => r 0435 rvs complex [cytoplasm]. r_0435_rvs_complex_formation, no gene assigned.
- KLMA 60086 folding [peroxisome] => r 0436 fwd complex [cytoplasm]. r_0436_fwd_complex_formation, no gene assigned.
- KLMA 60086 folding [peroxisome] => r 0436 rvs complex [cytoplasm]. r_0436_rvs_complex_formation, no gene assigned.
- KLMA 60086 folding [peroxisome] => r 0437 fwd complex [cytoplasm]. r_0437_fwd_complex_formation, no gene assigned.
- KLMA 60086 folding [peroxisome] => r 0437 rvs complex [cytoplasm]. r_0437_rvs_complex_formation, no gene assigned.
- KLMA 60086 folding [peroxisome] => r 0438 fwd complex [cytoplasm]. r_0438_fwd_complex_formation, no gene assigned.
- KLMA 60086 folding [peroxisome] => r 0438 rvs complex [cytoplasm]. r_0438_rvs_complex_formation, no gene assigned.
- KLMA 30300 folding [nucleus] => r 0440 1 complex [cytoplasm]. r_0440_1_complex_formation, no gene assigned.
- KLMA 20408 folding [nucleus] => r 0440 2 complex [cytoplasm]. r_0440_2_complex_formation, no gene assigned.
- KLMA 60284 folding [nucleus] => r 0440 3 complex [cytoplasm]. r_0440_3_complex_formation, no gene assigned.
- KLMA 10772 folding [nucleus] => r 0440 4 complex [cytoplasm]. r_0440_4_complex_formation, no gene assigned.
- KLMA 50295 folding [nucleus] => r 0440 6 complex [cytoplasm]. r_0440_6_complex_formation, no gene assigned.
- KLMA 50381 folding[Golgi] [Golgi] => r 0440 7 complex [cytoplasm]. r_0440_7_complex_formation, no gene assigned.
- KLMA 10772 folding [nucleus] => r 0441 1 complex [cytoplasm]. r_0441_1_complex_formation, no gene assigned.
- KLMA 50381 folding[Golgi] [Golgi] => r 0444 complex [cytoplasm]. r_0444_complex_formation, no gene assigned.
- KLMA 30292 folding [mitochondrion] => r 0446 2 complex [cytoplasm]. r_0446_2_complex_formation, no gene assigned.
- KLMA 30679 folding [mitochondrion] => r 0448 2 complex [cytoplasm]. r_0448_2_complex_formation, no gene assigned.
- KLMA 30281 folding[Golgi] [Golgi] => r 0452 1 complex [cytoplasm]. r_0452_1_complex_formation, no gene assigned.
- KLMA 50381 folding[Golgi] [Golgi] => r 0452 2 complex [cytoplasm]. r_0452_2_complex_formation, no gene assigned.
- KLMA_10794_folding [mitochondrial membrane] => r 0455 2 complex [cytoplasm]. r_0455_2_complex_formation, no gene assigned.
- KLMA_10222_folding [mitochondrial membrane] => r 0455 4 complex [cytoplasm]. r_0455_4_complex_formation, no gene assigned.
- KLMA 20808 folding [mitochondrion] => r 0455 5 complex [cytoplasm]. r_0455_5_complex_formation, no gene assigned.
- KLMA 50381 folding[Golgi] [Golgi] => r 0455 9 complex [cytoplasm]. r_0455_9_complex_formation, no gene assigned.
- KLMA 30281 folding[Golgi] [Golgi] => r 0456 1 complex [cytoplasm]. r_0456_1_complex_formation, no gene assigned.
- KLMA 50381 folding[Golgi] [Golgi] => r 0456 3 complex [cytoplasm]. r_0456_3_complex_formation, no gene assigned.
- KLMA 50381 folding[Golgi] [Golgi] => r 0463 complex [cytoplasm]. r_0463_complex_formation, no gene assigned.
- KLMA 30281 folding[Golgi] [Golgi] => r 0464 1 complex [cytoplasm]. r_0464_1_complex_formation, no gene assigned.
- KLMA 50381 folding[Golgi] [Golgi] => r 0464 3 complex [cytoplasm]. r_0464_3_complex_formation, no gene assigned.
- KLMA 30281 folding[Golgi] [Golgi] => r 0465 1 complex [cytoplasm]. r_0465_1_complex_formation, no gene assigned.
- KLMA 50381 folding[Golgi] [Golgi] => r 0465 2 complex [cytoplasm]. r_0465_2_complex_formation, no gene assigned.
- KLMA 80296 folding [mitochondrion] => r 0466 complex [cytoplasm]. r_0466_complex_formation, no gene assigned.
- KLMA 30679 folding [mitochondrion] => r 0469 2 complex [cytoplasm]. r_0469_2_complex_formation, no gene assigned.
- KLMA 30679 folding [mitochondrion] => r 0474 2 complex [cytoplasm]. r_0474_2_complex_formation, no gene assigned.
- KLMA 30292 folding [mitochondrion] => r 0480 2 fwd complex [cytoplasm]. r_0480_2_fwd_complex_formation, no gene assigned.
- KLMA 30292 folding [mitochondrion] => r 0480 2 rvs complex [cytoplasm]. r_0480_2_rvs_complex_formation, no gene assigned.
- KLMA 30281 folding[Golgi] [Golgi] => r 0485 1 complex [cytoplasm]. r_0485_1_complex_formation, no gene assigned.
- KLMA 50381 folding[Golgi] [Golgi] => r 0485 3 complex [cytoplasm]. r_0485_3_complex_formation, no gene assigned.
- KLMA 30679 folding [mitochondrion] => r 0487 2 complex [cytoplasm]. r_0487_2_complex_formation, no gene assigned.
- KLMA 30679 folding [mitochondrion] => r 0491 2 complex [cytoplasm]. r_0491_2_complex_formation, no gene assigned.
- KLMA 20057 folding [peroxisome] => r 0492 complex [cytoplasm]. r_0492_complex_formation, no gene assigned.
- KLMA 30679 folding [mitochondrion] => r 0500 2 complex [cytoplasm]. r_0500_2_complex_formation, no gene assigned.
- KLMA 30281 folding[Golgi] [Golgi] => r 0501 1 complex [cytoplasm]. r_0501_1_complex_formation, no gene assigned.
- KLMA 50381 folding[Golgi] [Golgi] => r 0501 3 complex [cytoplasm]. r_0501_3_complex_formation, no gene assigned.
- KLMA 40488 folding [mitochondrion] => r 0503 complex [cytoplasm]. r_0503_complex_formation, no gene assigned.
- KLMA 30281 folding[Golgi] [Golgi] => r 0504 1 complex [cytoplasm]. r_0504_1_complex_formation, no gene assigned.
- KLMA 50381 folding[Golgi] [Golgi] => r 0504 3 complex [cytoplasm]. r_0504_3_complex_formation, no gene assigned.
- KLMA 30281 folding[Golgi] [Golgi] => r 0518 1 complex [cytoplasm]. r_0518_1_complex_formation, no gene assigned.
- KLMA 50381 folding[Golgi] [Golgi] => r 0518 2 complex [cytoplasm]. r_0518_2_complex_formation, no gene assigned.
- KLMA 50381 folding[Golgi] [Golgi] => r 0523 complex [cytoplasm]. r_0523_complex_formation, no gene assigned.
- KLMA 30679 folding [mitochondrion] => r 0525 2 complex [cytoplasm]. r_0525_2_complex_formation, no gene assigned.
- KLMA 50381 folding[Golgi] [Golgi] => r 0527 complex [cytoplasm]. r_0527_complex_formation, no gene assigned.
- KLMA 50381 folding[Golgi] [Golgi] => r 0530 complex [cytoplasm]. r_0530_complex_formation, no gene assigned.
- KLMA 30281 folding[Golgi] [Golgi] => r 0535 1 complex [cytoplasm]. r_0535_1_complex_formation, no gene assigned.
- KLMA 50381 folding[Golgi] [Golgi] => r 0535 3 complex [cytoplasm]. r_0535_3_complex_formation, no gene assigned.
- KLMA 30679 folding [mitochondrion] => r 0537 2 complex [cytoplasm]. r_0537_2_complex_formation, no gene assigned.
- KLMA 30679 folding [mitochondrion] => r 0549 2 complex [cytoplasm]. r_0549_2_complex_formation, no gene assigned.
- KLMA 30679 folding [mitochondrion] => r 0551 2 complex [cytoplasm]. r_0551_2_complex_formation, no gene assigned.
- KLMA 50381 folding[Golgi] [Golgi] => r 0565 complex [cytoplasm]. r_0565_complex_formation, no gene assigned.
- KLMA 50381 folding[Golgi] [Golgi] => r 0569 complex [cytoplasm]. r_0569_complex_formation, no gene assigned.
- KLMA 30679 folding [mitochondrion] => r 0575 2 complex [cytoplasm]. r_0575_2_complex_formation, no gene assigned.
- KLMA 70448 folding [nucleus] => r 0583 fwd complex [cytoplasm]. r_0583_fwd_complex_formation, no gene assigned.
- KLMA 70448 folding [nucleus] => r 0583 rvs complex [cytoplasm]. r_0583_rvs_complex_formation, no gene assigned.
- KLMA 40139 folding [mitochondrion] => r 0584 fwd complex [cytoplasm]. r_0584_fwd_complex_formation, no gene assigned.
- KLMA 40139 folding [mitochondrion] => r 0584 rvs complex [cytoplasm]. r_0584_rvs_complex_formation, no gene assigned.
- KLMA 40083 folding [peroxisome] => r 0591 2 fwd complex [cytoplasm]. r_0591_2_fwd_complex_formation, no gene assigned.
- KLMA 40083 folding [peroxisome] => r 0591 2 rvs complex [cytoplasm]. r_0591_2_rvs_complex_formation, no gene assigned.
- KLMA 40083 folding [peroxisome] => r 0592 2 fwd complex [cytoplasm]. r_0592_2_fwd_complex_formation, no gene assigned.
- KLMA 40083 folding [peroxisome] => r 0592 2 rvs complex [cytoplasm]. r_0592_2_rvs_complex_formation, no gene assigned.
- KLMA 30424 folding [mitochondrion] => r 0597 complex [cytoplasm]. r_0597_complex_formation, no gene assigned.
- KLMA 30424 folding [mitochondrion] => r 0598 complex [cytoplasm]. r_0598_complex_formation, no gene assigned.
- KLMA 80395 folding [mitochondrion] => r 0605 1 fwd complex [cytoplasm]. r_0605_1_fwd_complex_formation, no gene assigned.
- KLMA 80395 folding [mitochondrion] => r 0605 1 rvs complex [cytoplasm]. r_0605_1_rvs_complex_formation, no gene assigned.
- KLMA 50297 folding [mitochondrion] => r 0609 2 fwd complex [cytoplasm]. r_0609_2_fwd_complex_formation, no gene assigned.
- KLMA 50297 folding [mitochondrion] => r 0609 2 rvs complex [cytoplasm]. r_0609_2_rvs_complex_formation, no gene assigned.
- KLMA 10437 folding [peroxisome] => r 0610 1 complex [cytoplasm]. r_0610_1_complex_formation, no gene assigned.
- KLMA 20774 folding [peroxisome] => r 0610 2 complex [cytoplasm]. r_0610_2_complex_formation, no gene assigned.
- KLMA 30640 folding [peroxisome] => r 0610 3 complex [cytoplasm]. r_0610_3_complex_formation, no gene assigned.
- KLMA 30530 folding [mitochondrion] => r 0615 complex [cytoplasm]. r_0615_complex_formation, no gene assigned.
- KLMA 50050 folding [mitochondrion] => r 0616 1 fwd complex [cytoplasm]. r_0616_1_fwd_complex_formation, no gene assigned.
- KLMA 50050 folding [mitochondrion] => r 0616 1 rvs complex [cytoplasm]. r_0616_1_rvs_complex_formation, no gene assigned.
- KLMA 50050 folding [mitochondrion] => r 0617 1 fwd complex [cytoplasm]. r_0617_1_fwd_complex_formation, no gene assigned.
- KLMA 50050 folding [mitochondrion] => r 0617 1 rvs complex [cytoplasm]. r_0617_1_rvs_complex_formation, no gene assigned.
- KLMA 50297 folding [mitochondrion] => r 0618 complex [cytoplasm]. r_0618_complex_formation, no gene assigned.
- KLMA 50297 folding [mitochondrion] => r 0619 complex [cytoplasm]. r_0619_complex_formation, no gene assigned.
- KLMA 50333 folding [mitochondrion] => r 0636 complex [cytoplasm]. r_0636_complex_formation, no gene assigned.
- KLMA 50231 folding [mitochondrion] => r 0637 complex [cytoplasm]. r_0637_complex_formation, no gene assigned.
- KLMA 20158 folding [mitochondrion] => r 0640 4 fwd complex [cytoplasm]. r_0640_4_fwd_complex_formation, no gene assigned.
- KLMA 20158 folding [mitochondrion] => r 0640 4 rvs complex [cytoplasm]. r_0640_4_rvs_complex_formation, no gene assigned.
- KLMA 20005 folding [mitochondrion] => r 0640 5 fwd complex [cytoplasm]. r_0640_5_fwd_complex_formation, no gene assigned.
- KLMA 20005 folding [mitochondrion] => r 0640 5 rvs complex [cytoplasm]. r_0640_5_rvs_complex_formation, no gene assigned.
- KLMA 40624 folding [mitochondrion] => r 0640 7 fwd complex [cytoplasm]. r_0640_7_fwd_complex_formation, no gene assigned.
- KLMA 40624 folding [mitochondrion] => r 0640 7 rvs complex [cytoplasm]. r_0640_7_rvs_complex_formation, no gene assigned.
- KLMA 20158 folding [mitochondrion] => r 0641 4 fwd complex [cytoplasm]. r_0641_4_fwd_complex_formation, no gene assigned.
- KLMA 20158 folding [mitochondrion] => r 0641 4 rvs complex [cytoplasm]. r_0641_4_rvs_complex_formation, no gene assigned.
- KLMA 20005 folding [mitochondrion] => r 0641 5 fwd complex [cytoplasm]. r_0641_5_fwd_complex_formation, no gene assigned.
- KLMA 20005 folding [mitochondrion] => r 0641 5 rvs complex [cytoplasm]. r_0641_5_rvs_complex_formation, no gene assigned.
- KLMA 40624 folding [mitochondrion] => r 0641 7 fwd complex [cytoplasm]. r_0641_7_fwd_complex_formation, no gene assigned.
- KLMA 40624 folding [mitochondrion] => r 0641 7 rvs complex [cytoplasm]. r_0641_7_rvs_complex_formation, no gene assigned.
- KLMA 30325 folding [peroxisome] => r 0649 3 fwd complex [cytoplasm]. r_0649_3_fwd_complex_formation, no gene assigned.
- KLMA 30325 folding [peroxisome] => r 0649 3 rvs complex [cytoplasm]. r_0649_3_rvs_complex_formation, no gene assigned.
- KLMA 40083 folding [peroxisome] => r 0650 2 fwd complex [cytoplasm]. r_0650_2_fwd_complex_formation, no gene assigned.
- KLMA 40083 folding [peroxisome] => r 0650 2 rvs complex [cytoplasm]. r_0650_2_rvs_complex_formation, no gene assigned.
- KLMA 40083 folding [peroxisome] => r 0651 2 fwd complex [cytoplasm]. r_0651_2_fwd_complex_formation, no gene assigned.
- KLMA 40083 folding [peroxisome] => r 0651 2 rvs complex [cytoplasm]. r_0651_2_rvs_complex_formation, no gene assigned.
- KLMA 40047 folding [mitochondrion] => r 0652 1 complex [cytoplasm]. r_0652_1_complex_formation, no gene assigned.
- KLMA 30325 folding [peroxisome] => r 0654 complex [cytoplasm]. r_0654_complex_formation, no gene assigned.
- KLMA 40238 folding [mitochondrion] => r 0658 2 complex [cytoplasm]. r_0658_2_complex_formation, no gene assigned.
- KLMA 30325 folding [peroxisome] => r 0661 3 complex [cytoplasm]. r_0661_3_complex_formation, no gene assigned.
- KLMA 40083 folding [peroxisome] => r 0662 2 fwd complex [cytoplasm]. r_0662_2_fwd_complex_formation, no gene assigned.
- KLMA 40083 folding [peroxisome] => r 0662 2 rvs complex [cytoplasm]. r_0662_2_rvs_complex_formation, no gene assigned.
- KLMA 40083 folding [peroxisome] => r 0663 2 complex [cytoplasm]. r_0663_2_complex_formation, no gene assigned.
- KLMA 40047 folding [mitochondrion] => r 0669 1 complex [cytoplasm]. r_0669_1_complex_formation, no gene assigned.
- KLMA 40083 folding [peroxisome] => r 0676 2 fwd complex [cytoplasm]. r_0676_2_fwd_complex_formation, no gene assigned.
- KLMA 40083 folding [peroxisome] => r 0676 2 rvs complex [cytoplasm]. r_0676_2_rvs_complex_formation, no gene assigned.
- KLMA 70426 folding [peroxisome] => r 0687 fwd complex [cytoplasm]. r_0687_fwd_complex_formation, no gene assigned.
- KLMA 70426 folding [peroxisome] => r 0687 rvs complex [cytoplasm]. r_0687_rvs_complex_formation, no gene assigned.
- KLMA 70426 folding [peroxisome] => r 0688 1 fwd complex [cytoplasm]. r_0688_1_fwd_complex_formation, no gene assigned.
- KLMA 70426 folding [peroxisome] => r 0688 1 rvs complex [cytoplasm]. r_0688_1_rvs_complex_formation, no gene assigned.
- KLMA 70426 folding [peroxisome] => r 0689 fwd complex [cytoplasm]. r_0689_fwd_complex_formation, no gene assigned.
- KLMA 70426 folding [peroxisome] => r 0689 rvs complex [cytoplasm]. r_0689_rvs_complex_formation, no gene assigned.
- KLMA 70426 folding [peroxisome] => r 0690 fwd complex [cytoplasm]. r_0690_fwd_complex_formation, no gene assigned.
- KLMA 70426 folding [peroxisome] => r 0690 rvs complex [cytoplasm]. r_0690_rvs_complex_formation, no gene assigned.
- KLMA 70426 folding [peroxisome] => r 0691 1 fwd complex [cytoplasm]. r_0691_1_fwd_complex_formation, no gene assigned.
- KLMA 70426 folding [peroxisome] => r 0691 1 rvs complex [cytoplasm]. r_0691_1_rvs_complex_formation, no gene assigned.
- KLMA 30105 folding [mitochondrion] + KLMA 30148 folding [mitochondrion] => r 0692 complex [cytoplasm]. r_0692_complex_formation, no gene assigned.
- KLMA 30105 folding [mitochondrion] => r 0693 1 fwd complex [cytoplasm]. r_0693_1_fwd_complex_formation, no gene assigned.
- KLMA 30105 folding [mitochondrion] => r 0693 1 rvs complex [cytoplasm]. r_0693_1_rvs_complex_formation, no gene assigned.
- KLMA 30148 folding [mitochondrion] => r 0693 2 fwd complex [cytoplasm]. r_0693_2_fwd_complex_formation, no gene assigned.
- KLMA 30148 folding [mitochondrion] => r 0693 2 rvs complex [cytoplasm]. r_0693_2_rvs_complex_formation, no gene assigned.
- KLMA 60226 folding [mitochondrion] => r 0698 2 complex [cytoplasm]. r_0698_2_complex_formation, no gene assigned.
- KLMA 60226 folding [mitochondrion] => r 0699 2 complex [cytoplasm]. r_0699_2_complex_formation, no gene assigned.
- KLMA 60393 folding [mitochondrion] => r 0701 2 complex [cytoplasm]. r_0701_2_complex_formation, no gene assigned.
- KLMA 70077 folding [mitochondrion] => r 0702 2 complex [cytoplasm]. r_0702_2_complex_formation, no gene assigned.
- KLMA 30631 folding [mitochondrion] => r 0706 fwd complex [cytoplasm]. r_0706_fwd_complex_formation, no gene assigned.
- KLMA 30631 folding [mitochondrion] => r 0706 rvs complex [cytoplasm]. r_0706_rvs_complex_formation, no gene assigned.
- KLMA 40259 folding [mitochondrion] => r 0707 complex [cytoplasm]. r_0707_complex_formation, no gene assigned.
- KLMA 30631 folding [mitochondrion] => r 0708 fwd complex [cytoplasm]. r_0708_fwd_complex_formation, no gene assigned.
- KLMA 30631 folding [mitochondrion] => r 0708 rvs complex [cytoplasm]. r_0708_rvs_complex_formation, no gene assigned.
- KLMA 30631 folding [mitochondrion] => r 0709 fwd complex [cytoplasm]. r_0709_fwd_complex_formation, no gene assigned.
- KLMA 30631 folding [mitochondrion] => r 0709 rvs complex [cytoplasm]. r_0709_rvs_complex_formation, no gene assigned.
- KLMA 40259 folding [mitochondrion] => r 0710 complex [cytoplasm]. r_0710_complex_formation, no gene assigned.
- KLMA 30631 folding [mitochondrion] => r 0711 fwd complex [cytoplasm]. r_0711_fwd_complex_formation, no gene assigned.
- KLMA 30631 folding [mitochondrion] => r 0711 rvs complex [cytoplasm]. r_0711_rvs_complex_formation, no gene assigned.
- KLMA 80130 folding [mitochondrion] => r 0712 complex [cytoplasm]. r_0712_complex_formation, no gene assigned.
- KLMA 80130 folding [mitochondrion] => r 0713 complex [cytoplasm]. r_0713_complex_formation, no gene assigned.
- KLMA 60493 folding [nucleus] => r 0714 2 complex [cytoplasm]. r_0714_2_complex_formation, no gene assigned.
- KLMA 60493 folding [nucleus] => r 0715 2 complex [cytoplasm]. r_0715_2_complex_formation, no gene assigned.
- KLMA 30527 folding [mitochondrion] => r 0720 fwd complex [cytoplasm]. r_0720_fwd_complex_formation, no gene assigned.
- KLMA 30527 folding [mitochondrion] => r 0720 rvs complex [cytoplasm]. r_0720_rvs_complex_formation, no gene assigned.
- KLMA 30527 folding [mitochondrion] => r 0721 fwd complex [cytoplasm]. r_0721_fwd_complex_formation, no gene assigned.
- KLMA 30527 folding [mitochondrion] => r 0721 rvs complex [cytoplasm]. r_0721_rvs_complex_formation, no gene assigned.
- KLMA 60541 folding [mitochondrion] => r 0724 complex [cytoplasm]. r_0724_complex_formation, no gene assigned.
- KLMA 50493 folding [mitochondrion] => r 0725 fwd complex [cytoplasm]. r_0725_fwd_complex_formation, no gene assigned.
- KLMA 50493 folding [mitochondrion] => r 0725 rvs complex [cytoplasm]. r_0725_rvs_complex_formation, no gene assigned.
- KLMA 40588 folding [nucleus] => r 0729 2 fwd complex [cytoplasm]. r_0729_2_fwd_complex_formation, no gene assigned.
- KLMA 40588 folding [nucleus] => r 0729 2 rvs complex [cytoplasm]. r_0729_2_rvs_complex_formation, no gene assigned.
- KLMA 60252 folding [nucleus] => r 0729 4 fwd complex [cytoplasm]. r_0729_4_fwd_complex_formation, no gene assigned.
- KLMA 60252 folding [nucleus] => r 0729 4 rvs complex [cytoplasm]. r_0729_4_rvs_complex_formation, no gene assigned.
- KLMA 10383 folding [nucleus] => r 0729 5 fwd complex [cytoplasm]. r_0729_5_fwd_complex_formation, no gene assigned.
- KLMA 10383 folding [nucleus] => r 0729 5 rvs complex [cytoplasm]. r_0729_5_rvs_complex_formation, no gene assigned.
- KLMA 40588 folding [nucleus] => r 0730 2 fwd complex [cytoplasm]. r_0730_2_fwd_complex_formation, no gene assigned.
- KLMA 40588 folding [nucleus] => r 0730 2 rvs complex [cytoplasm]. r_0730_2_rvs_complex_formation, no gene assigned.
- KLMA 60252 folding [nucleus] => r 0730 4 fwd complex [cytoplasm]. r_0730_4_fwd_complex_formation, no gene assigned.
- KLMA 60252 folding [nucleus] => r 0730 4 rvs complex [cytoplasm]. r_0730_4_rvs_complex_formation, no gene assigned.
- KLMA 10383 folding [nucleus] => r 0730 5 fwd complex [cytoplasm]. r_0730_5_fwd_complex_formation, no gene assigned.
- KLMA 10383 folding [nucleus] => r 0730 5 rvs complex [cytoplasm]. r_0730_5_rvs_complex_formation, no gene assigned.
- KLMA 40588 folding [nucleus] => r 0731 1 complex [cytoplasm]. r_0731_1_complex_formation, no gene assigned.
- KLMA 60252 folding [nucleus] => r 0731 3 complex [cytoplasm]. r_0731_3_complex_formation, no gene assigned.
- KLMA 10383 folding [nucleus] => r 0731 4 complex [cytoplasm]. r_0731_4_complex_formation, no gene assigned.
- KLMA 30424 folding [mitochondrion] => r 0732 1 fwd complex [cytoplasm]. r_0732_1_fwd_complex_formation, no gene assigned.
- KLMA 30424 folding [mitochondrion] => r 0732 1 rvs complex [cytoplasm]. r_0732_1_rvs_complex_formation, no gene assigned.
- KLMA 50513 folding [mitochondrion] => r 0732 2 fwd complex [cytoplasm]. r_0732_2_fwd_complex_formation, no gene assigned.
- KLMA 50513 folding [mitochondrion] => r 0732 2 rvs complex [cytoplasm]. r_0732_2_rvs_complex_formation, no gene assigned.
- KLMA 50513 folding [mitochondrion] => r 0733 fwd complex [cytoplasm]. r_0733_fwd_complex_formation, no gene assigned.
- KLMA 50513 folding [mitochondrion] => r 0733 rvs complex [cytoplasm]. r_0733_rvs_complex_formation, no gene assigned.
- KLMA 30424 folding [mitochondrion] => r 0734 fwd complex [cytoplasm]. r_0734_fwd_complex_formation, no gene assigned.
- KLMA 30424 folding [mitochondrion] => r 0734 rvs complex [cytoplasm]. r_0734_rvs_complex_formation, no gene assigned.
- KLMA 50513 folding [mitochondrion] => r 0735 complex [cytoplasm]. r_0735_complex_formation, no gene assigned.
- KLMA 20817 folding [mitochondrion] => r 0738 1 complex [cytoplasm]. r_0738_1_complex_formation, no gene assigned.
- KLMA 80395 folding [mitochondrion] => r 0749 complex [cytoplasm]. r_0749_complex_formation, no gene assigned.
- KLMA 20673 folding [nucleus] => r 0750 1 fwd complex [cytoplasm]. r_0750_1_fwd_complex_formation, no gene assigned.
- KLMA 20673 folding [nucleus] => r 0750 1 rvs complex [cytoplasm]. r_0750_1_rvs_complex_formation, no gene assigned.
- KLMA 50012 folding [mitochondrion] => r 0750 2 fwd complex [cytoplasm]. r_0750_2_fwd_complex_formation, no gene assigned.
- KLMA 50012 folding [mitochondrion] => r 0750 2 rvs complex [cytoplasm]. r_0750_2_rvs_complex_formation, no gene assigned.
- KLMA 40404 folding [mitochondrion] => r 0750 3 fwd complex [cytoplasm]. r_0750_3_fwd_complex_formation, no gene assigned.
- KLMA 40404 folding [mitochondrion] => r 0750 3 rvs complex [cytoplasm]. r_0750_3_rvs_complex_formation, no gene assigned.
- KLMA 70175 folding [mitochondrion] => r 0751 complex [cytoplasm]. r_0751_complex_formation, no gene assigned.
- KLMA 10437 folding [peroxisome] => r 0752 1 complex [cytoplasm]. r_0752_1_complex_formation, no gene assigned.
- KLMA 20774 folding [peroxisome] => r 0752 2 complex [cytoplasm]. r_0752_2_complex_formation, no gene assigned.
- KLMA 30640 folding [peroxisome] => r 0752 3 complex [cytoplasm]. r_0752_3_complex_formation, no gene assigned.
- KLMA 70175 folding [mitochondrion] => r 0756 complex [cytoplasm]. r_0756_complex_formation, no gene assigned.
- KLMA 30424 folding [mitochondrion] => r 0757 fwd complex [cytoplasm]. r_0757_fwd_complex_formation, no gene assigned.
- KLMA 30424 folding [mitochondrion] => r 0757 rvs complex [cytoplasm]. r_0757_rvs_complex_formation, no gene assigned.
- KLMA 30424 folding [mitochondrion] => r 0758 fwd complex [cytoplasm]. r_0758_fwd_complex_formation, no gene assigned.
- KLMA 30424 folding [mitochondrion] => r 0758 rvs complex [cytoplasm]. r_0758_rvs_complex_formation, no gene assigned.
- KLMA 40083 folding [peroxisome] => r 0759 2 complex [cytoplasm]. r_0759_2_complex_formation, no gene assigned.
- KLMA 40083 folding [peroxisome] => r 0760 2 complex [cytoplasm]. r_0760_2_complex_formation, no gene assigned.
- KLMA 30695 folding [mitochondrion] => r 0761 1 fwd complex [cytoplasm]. r_0761_1_fwd_complex_formation, no gene assigned.
- KLMA 30695 folding [mitochondrion] => r 0761 1 rvs complex [cytoplasm]. r_0761_1_rvs_complex_formation, no gene assigned.
- KLMA 20673 folding [nucleus] => r 0774 1 fwd complex [cytoplasm]. r_0774_1_fwd_complex_formation, no gene assigned.
- KLMA 20673 folding [nucleus] => r 0774 1 rvs complex [cytoplasm]. r_0774_1_rvs_complex_formation, no gene assigned.
- KLMA 50012 folding [mitochondrion] => r 0774 2 fwd complex [cytoplasm]. r_0774_2_fwd_complex_formation, no gene assigned.
- KLMA 50012 folding [mitochondrion] => r 0774 2 rvs complex [cytoplasm]. r_0774_2_rvs_complex_formation, no gene assigned.
- KLMA 40404 folding [mitochondrion] => r 0774 3 fwd complex [cytoplasm]. r_0774_3_fwd_complex_formation, no gene assigned.
- KLMA 40404 folding [mitochondrion] => r 0774 3 rvs complex [cytoplasm]. r_0774_3_rvs_complex_formation, no gene assigned.
- KLMA 20673 folding [nucleus] => r 0776 1 fwd complex [cytoplasm]. r_0776_1_fwd_complex_formation, no gene assigned.
- KLMA 20673 folding [nucleus] => r 0776 1 rvs complex [cytoplasm]. r_0776_1_rvs_complex_formation, no gene assigned.
- KLMA 50012 folding [mitochondrion] => r 0776 2 fwd complex [cytoplasm]. r_0776_2_fwd_complex_formation, no gene assigned.
- KLMA 50012 folding [mitochondrion] => r 0776 2 rvs complex [cytoplasm]. r_0776_2_rvs_complex_formation, no gene assigned.
- KLMA 40404 folding [mitochondrion] => r 0776 3 fwd complex [cytoplasm]. r_0776_3_fwd_complex_formation, no gene assigned.
- KLMA 40404 folding [mitochondrion] => r 0776 3 rvs complex [cytoplasm]. r_0776_3_rvs_complex_formation, no gene assigned.
- KLMA 20673 folding [nucleus] => r 0777 1 fwd complex [cytoplasm]. r_0777_1_fwd_complex_formation, no gene assigned.
- KLMA 20673 folding [nucleus] => r 0777 1 rvs complex [cytoplasm]. r_0777_1_rvs_complex_formation, no gene assigned.
- KLMA 50012 folding [mitochondrion] => r 0777 2 fwd complex [cytoplasm]. r_0777_2_fwd_complex_formation, no gene assigned.
- KLMA 50012 folding [mitochondrion] => r 0777 2 rvs complex [cytoplasm]. r_0777_2_rvs_complex_formation, no gene assigned.
- KLMA 40404 folding [mitochondrion] => r 0777 3 fwd complex [cytoplasm]. r_0777_3_fwd_complex_formation, no gene assigned.
- KLMA 40404 folding [mitochondrion] => r 0777 3 rvs complex [cytoplasm]. r_0777_3_rvs_complex_formation, no gene assigned.
- KLMA 20673 folding [nucleus] => r 0778 1 fwd complex [cytoplasm]. r_0778_1_fwd_complex_formation, no gene assigned.
- KLMA 20673 folding [nucleus] => r 0778 1 rvs complex [cytoplasm]. r_0778_1_rvs_complex_formation, no gene assigned.
- KLMA 50012 folding [mitochondrion] => r 0778 2 fwd complex [cytoplasm]. r_0778_2_fwd_complex_formation, no gene assigned.
- KLMA 50012 folding [mitochondrion] => r 0778 2 rvs complex [cytoplasm]. r_0778_2_rvs_complex_formation, no gene assigned.
- KLMA 40404 folding [mitochondrion] => r 0778 3 fwd complex [cytoplasm]. r_0778_3_fwd_complex_formation, no gene assigned.
- KLMA 40404 folding [mitochondrion] => r 0778 3 rvs complex [cytoplasm]. r_0778_3_rvs_complex_formation, no gene assigned.
- KLMA 20673 folding [nucleus] => r 0779 1 fwd complex [cytoplasm]. r_0779_1_fwd_complex_formation, no gene assigned.
- KLMA 20673 folding [nucleus] => r 0779 1 rvs complex [cytoplasm]. r_0779_1_rvs_complex_formation, no gene assigned.
- KLMA 50012 folding [mitochondrion] => r 0779 2 fwd complex [cytoplasm]. r_0779_2_fwd_complex_formation, no gene assigned.
- KLMA 50012 folding [mitochondrion] => r 0779 2 rvs complex [cytoplasm]. r_0779_2_rvs_complex_formation, no gene assigned.
- KLMA 40404 folding [mitochondrion] => r 0779 3 fwd complex [cytoplasm]. r_0779_3_fwd_complex_formation, no gene assigned.
- KLMA 40404 folding [mitochondrion] => r 0779 3 rvs complex [cytoplasm]. r_0779_3_rvs_complex_formation, no gene assigned.
- KLMA 20673 folding [nucleus] => r 0780 1 fwd complex [cytoplasm]. r_0780_1_fwd_complex_formation, no gene assigned.
- KLMA 20673 folding [nucleus] => r 0780 1 rvs complex [cytoplasm]. r_0780_1_rvs_complex_formation, no gene assigned.
- KLMA 50012 folding [mitochondrion] => r 0780 2 fwd complex [cytoplasm]. r_0780_2_fwd_complex_formation, no gene assigned.
- KLMA 50012 folding [mitochondrion] => r 0780 2 rvs complex [cytoplasm]. r_0780_2_rvs_complex_formation, no gene assigned.